Others in Escherichia coli DEC7D
Subsystem of AGORA2 Escherichia coli DEC7D, a genome-scale metabolic model of Escherichia coli DEC7D, version 2.01. It holds 6 reactions and 8 genes.

reaction | equation | compartment | EC | gene rule | PMID
CRNCDH: Carnityl-CoA dehydratse | L-Carnitinyl-CoA ⇌ crotonobetainyl-CoA + H2O | cytosol | 4.2.1.149 | BC04_RS23285 or WP_000004404.1 | -
DHBS: 2,3-dihydroxybenzoate adenylate synthase | 2,3-Dihydroxybenzoate + ATP + H+ → (2,3-Dihydroxybenzoyl)adenylate + Diphosphate | cytosol | 2.7.7.58 | BC04_RS20535 | -
PARGIH: Protein arginine iminohydrolase | L-Arginyl-Protein + H2O + H+ ⇌ Ammonium + Protein L-citrulline | cytosol | - | BC04_RS20870 | -
PRODTHLOX: NADPH protein-disulfide oxidoreductase | NADP+ + Protein dithiol ⇌ H+ + NADPH + Protein disulfide | cytosol | - | BC04_RS01570 | -
TPRDPCOAS: triphosphoribosyl-dephospho-CoA synthase | ATP + Dephospho-CoA + H+ ⇌ Adenine + 2-(5-triphosphoribosyl)-3-dephospho-CoA | cytosol | - | WP_001295473.1 or BC04_RS10980 | -
TRDOXOX: Peptide-methionine thioredoxin-disulfide S-oxidoreductase | H2O + Peptide-L-methionine + Oxidized thioredoxin ⇌ Peptide-L-methionine (R)-S-oxide + Reduced thioredoxin | cytosol | - | BC04_RS14680 | -

Genes: BC04_RS23285, WP_000004404.1, BC04_RS20535, BC04_RS20870, BC04_RS01570, WP_001295473.1, BC04_RS10980, BC04_RS14680